One subsystem of Path2Models BMID000000140435, a genome-scale metabolic model of Pseudomonas putida (strain F1 / ATCC 700007): 8 reactions and 13 genes.
The model assigns no subsystems; reactions are grouped by the KEGG pathway of their KEGG reaction, so a group may be only a fragment of its pathway. Arrows are two-way because the pipeline did not curate directions.

1. D-glucarate hydro-lyase, EC 4.2.1.40
   H2O + 2-dehydro-3-deoxy-D-glucarate(2-) <-> D-glucarate  (intracellular)
   Genes: Pput_4631

2. D-Glucarate hydro-lyase, EC 4.2.1.40
   H2O + 5-dehydro-4-deoxy-D-glucarate(2-) <-> D-glucarate  (intracellular)
   Genes: Pput_4631 or MetaCyc_GI26_4722_MONOMER

3. D-Glucuronolactone:NAD+ oxidoreductase, EC 1.2.1.3
   3 H(+) + NADH(2-) + D-glucarate <-> D-glucurono-6,3-lactone + 2 H2O + NAD(+)  (intracellular)
   Genes: Pput_0584 or Pput_3058 or Pput_3083 or Pput_5168

4. UDP-glucose:NAD+ 6-oxidoreductase, EC 1.1.1.22
   H2O + UDP-D-glucose(2-) + 2 NAD(+) <-> 3 H(+) + 2 NADH(2-) + UDP-alpha-D-glucuronate(3-)  (intracellular)
   Genes: Pput_2766 or MetaCyc_GI26_2814_MONOMER

5. 5-Dehydro-4-deoxy-D-glucarate tartronate-semialdehyde-lyase, EC 4.1.2.20
   pyruvate + 2-hydroxy-3-oxopropanoate <-> 5-dehydro-4-deoxy-D-glucarate(2-)  (intracellular)

6. galactarate hydro-lyase (5-dehydro-4-deoxy-D-glucarate-forming), EC 4.2.1.42
   H2O + 5-dehydro-4-deoxy-D-glucarate(2-) <-> D-galactarate  (intracellular)
   Genes: Pput_3100 or MetaCyc_GI26_3148_MONOMER

7. 5-Dehydro-4-deoxy-D-glucarate hydro-lyase (decarboxylating), EC 4.2.1.41
   H(+) + 5-dehydro-4-deoxy-D-glucarate(2-) <-> CO(2) + H2O + 2,5-dioxopentanoate  (intracellular)
   Genes: Pput_3098 or MetaCyc_GI26_3146_MONOMER

8. 2,5-dioxopentanoate:NADP+ 5-oxidoreductase, EC 1.2.1.-, 1.2.1.26, 1.2.1.3
   H2O + NADP(+) + 2,5-dioxopentanoate <-> 2 H(+) + 2-oxoglutarate + NADPH  (intracellular)
   Genes: Pput_0584 or Pput_3058 or Pput_3083 or Pput_5168 or MetaCyc_GI26_233_MONOMER

Genes: Pput_2766, MetaCyc_GI26_2814_MONOMER, Pput_0584, Pput_3058, Pput_3083, Pput_5168, MetaCyc_GI26_233_MONOMER, Pput_4631, MetaCyc_GI26_4722_MONOMER, Pput_3100, MetaCyc_GI26_3148_MONOMER, Pput_3098, MetaCyc_GI26_3146_MONOMER

Subsystem: Ascorbate and aldarate metabolism